AGORA2 Clostridiaceae nov ERR2221361: Fatty acid oxidation
Organism: Clostridiaceae nov ERR2221361
8 reactions and 5 genes.

- Acetyl-CoA + Butanoyl-CoA <-> 3-Oxohexanoyl-CoA + CoA in the cytosol. acetyl-CoA C-acyltransferase (butanoyl-CoA) (r) (EC 2.3.1.16), encoded by (ERR2221361.contigs.RAST.CDS.1349 or ERR2221361.contigs.RAST.CDS.2889) or (ERR2221361.contigs.RAST.CDS.2889 or ERR2221361.contigs.RAST.CDS.1349).
- Acetyl-CoA + Hexanoyl-CoA (n-C6:0CoA) <-> 3-Oxooctanoyl-CoA + CoA in the cytosol. acetyl-CoA C-acyltransferase (hexanoyl-CoA) (r) (EC 2.3.1.16), encoded by ERR2221361.contigs.RAST.CDS.1349 or ERR2221361.contigs.RAST.CDS.2889.
- Acetyl-CoA + Octanoyl-CoA (n-C8:0CoA) <-> 3-Oxodecanoyl-CoA + CoA in the cytosol. acetyl-CoA C-acyltransferase (octanoyl-CoA) (r) (EC 2.3.1.16), encoded by ERR2221361.contigs.RAST.CDS.1349 or ERR2221361.contigs.RAST.CDS.2889.
- Acetyl-CoA + Decanoyl-CoA (n-C10:0CoA) <-> 3-Oxododecanoyl-CoA + CoA in the cytosol. acetyl-CoA C-acyltransferase (decanoyl-CoA) (r) (EC 2.3.1.16), encoded by ERR2221361.contigs.RAST.CDS.2889 or ERR2221361.contigs.RAST.CDS.1349.
- Acetyl-CoA + Dodecanoyl-CoA (n-C12:0CoA) <-> 3-Oxotetradecanoyl-CoA + CoA in the cytosol. acetyl-CoA C-acyltransferase (dodecanoyl-CoA) (r) (EC 2.3.1.16), encoded by ERR2221361.contigs.RAST.CDS.1349 or ERR2221361.contigs.RAST.CDS.2889.
- Acetyl-CoA + Tetradecanoyl-CoA (n-C14:0CoA) <-> 3-oxopalmitoyl-CoA(4-) + CoA in the cytosol. acetyl-CoA C-acyltransferase (tetradecanoyl-CoA) (r) (EC 2.3.1.16), encoded by ERR2221361.contigs.RAST.CDS.2889 or ERR2221361.contigs.RAST.CDS.1349.
- acyl carrier protein + Acetyl-CoA <-> Acetyl-ACP + CoA in the cytosol. Acetyl Coenzyme A Acp Transacylase (EC 2.3.1.38), encoded by ERR2221361.contigs.RAST.CDS.1016 and ERR2221361.contigs.RAST.CDS.1021.
- acyl carrier protein + Malonyl-CoA <-> CoA + Malonyl-[acyl-carrier protein] in the cytosol. Malonyl Coenzyme A-Acp Transacylase (EC 2.3.1.85), encoded by ERR2221361.contigs.RAST.CDS.1018.